One subsystem of Path2Models BMID000000141950, a genome-scale metabolic model of Campylobacter jejuni (strain RM1221): 3 reactions and 3 genes.
The model assigns no subsystems; reactions are grouped by the KEGG pathway of their KEGG reaction, so a group may be only a fragment of its pathway. Arrows are two-way because the pipeline did not curate directions.

1. alpha-D-Glucose 1-phosphate 1,6-phosphomutase, EC 5.4.2.2, 5.4.2.5
   beta-D-glucose 6-phosphate(2-) <=> alpha-D-glucose 1-phosphate(2-)  (intracellular)
   Genes: CJE1594

2. 1D-myo-inositol-3-phosphate lyase (isomerizing), EC 5.5.1.4
   beta-D-glucose 6-phosphate(2-) <=> 1D-myo-inositol 3-phosphate(2-)  (intracellular)

3. 1D-myo-Inositol 3-phosphate phosphohydrolase, EC 3.1.3.25
   H2O + 1D-myo-inositol 3-phosphate(2-) <=> myo-inositol + phosphate  (intracellular)
   Genes: CJE0123 or MetaCyc_GJC0_127_MONOMER

Genes: CJE0123, MetaCyc_GJC0_127_MONOMER, CJE1594

Subsystem: Streptomycin biosynthesis